Aliivibrio_sp_A31_bc75_testmultiplegenomes (TheMEMOLab/SalmonMicrobialGenomeAtlas_SMGA), a genome-scale metabolic model of an organism or community that the file does not name: subsystems with one or two reactions
The model file names no subsystems; reactions are grouped by the subsystem or pathway that their identifiers have in BiGG, VMH, KEGG or MetaCyc, so a group may be only a fragment of its pathway.

(aminomethyl)phosphonate degradation
- H2O + Diphosphate -> H+ + 2 Phosphate in the cytosol. diphosphate phosphohydrolase (EC 3.6.1.1), encoded by Aliivibrio_sp._A31_bc75__testmultiplegenomes.RAST.CDS.3696.

iron reduction and absorption
- H+ + NAD+ + 2 Fe2+ <-> NADH + 2 Iron (Fe3+) in the cytosol. Fe2 plus NAD plus oxidoreductase (EC 1.16.1.7), encoded by unknown gene.

pyruvate fermentation to acetate and lactate I
- Pyruvate + NAD+ + CoA -> CO2 + NADH + Acetyl-CoA in the cytosol. pyruvate NAD plus 2 oxidoreductase CoA acetylating (EC 1.2.1.-, 1.2.1.M10, 1.2.4.1), encoded by Aliivibrio_sp._A31_bc75__testmultiplegenomes.RAST.CDS.2157 or Aliivibrio_sp._A31_bc75__testmultiplegenomes.RAST.CDS.1484 or Aliivibrio_sp._A31_bc75__testmultiplegenomes.RAST.CDS.1482 or Aliivibrio_sp._A31_bc75__testmultiplegenomes.RAST.CDS.1483.

Taurine and hypotaurine metabolism
- Phosphate + Acetyl-CoA <-> CoA + Acetyl phosphate in the cytosol. acetyl CoA phosphate acetyltransferase (EC 2.3.1.8), encoded by Aliivibrio_sp._A31_bc75__testmultiplegenomes.RAST.CDS.1036.
- ATP + Acetate <-> ADP + Acetyl phosphate in the cytosol. ATP acetate phosphotransferase (EC 2.7.2.1, 2.7.2.15), encoded by Aliivibrio_sp._A31_bc75__testmultiplegenomes.RAST.CDS.1035 or Aliivibrio_sp._A31_bc75__testmultiplegenomes.RAST.CDS.3811.

superoxide radicals degradation
- O2 + Hydrogen peroxide -> 2 H+ + 2 Superoxide anion in the cytosol. superoxide superoxide oxidoreductase (EC 1.15.1.1), encoded by Aliivibrio_sp._A31_bc75__testmultiplegenomes.RAST.CDS.941.

D-Alanine metabolism
- L-Alanine <-> D-Alanine in the cytosol. alanine racemase (EC 5.1.1.1), encoded by Aliivibrio_sp._A31_bc75__testmultiplegenomes.RAST.CDS.1597 or Aliivibrio_sp._A31_bc75__testmultiplegenomes.RAST.CDS.214.
- ATP + 2 D-Alanine -> H+ + ADP + Phosphate + D-Alanyl-D-alanine in the cytosol. D alanine D alanine ligase ADP forming (EC 6.3.2.4), encoded by Aliivibrio_sp._A31_bc75__testmultiplegenomes.RAST.CDS.3579.

Carbon fixation pathways in prokaryotes
- H+ + FAD + Succinate -> Fumarate + FADH2 in the cytosol. Succinate acceptor oxidoreductase (EC 1.3.99.1), encoded by Aliivibrio_sp._A31_bc75__testmultiplegenomes.RAST.CDS.1053 or Aliivibrio_sp._A31_bc75__testmultiplegenomes.RAST.CDS.1054 or Aliivibrio_sp._A31_bc75__testmultiplegenomes.RAST.CDS.2120 or Aliivibrio_sp._A31_bc75__testmultiplegenomes.RAST.CDS.2119.
- NADPH + Propenoyl-CoA <-> NADP+ + Propanoyl-CoA in the cytosol. propanoyl CoA NADP plus 2 oxidoreductase (EC 1.3.1.-, 1.3.1.84), encoded by Aliivibrio_sp._A31_bc75__testmultiplegenomes.RAST.CDS.1858.

Tryptophan metabolism
- H2O + L-Tryptophan -> Pyruvate + Ammonium + Indole in the cytosol. L tryptophan indole lyase deaminating pyruvate forming (EC 4.1.99.1), encoded by Aliivibrio_sp._A31_bc75__testmultiplegenomes.RAST.CDS.271.
- 2 Amino 3 carboxymuconate semialdehyde -> H2O + Quinolinate in the cytosol. R04293, encoded by unknown gene.

pentose phosphate pathway (oxidative branch) I
- NADP+ + D-Glucose 6-phosphate -> H+ + NADPH + 6-phospho-D-glucono-1,5-lactone in the cytosol. D glucose 6 phosphate NADP plus 1 oxidoreductase (EC 1.1.1.363, 1.1.1.49), encoded by Aliivibrio_sp._A31_bc75__testmultiplegenomes.RAST.CDS.3640.

beta-Alanine metabolism
- 2 H+ + NADH + Beta-Alanine <-> H2O + NAD+ + Beta-Aminopropion aldehyde in the cytosol. 3 aminopropanal NAD plus oxidoreductase (EC 1.2.1.-, 1.2.1.19, 1.2.1.3), encoded by Aliivibrio_sp._A31_bc75__testmultiplegenomes.RAST.CDS.760 or Aliivibrio_sp._A31_bc75__testmultiplegenomes.RAST.CDS.22.
- ATP + Beta-Alanine + pant_R -> 2 H+ + Diphosphate + AMP + pnto_R in the cytosol. Pantoate beta alanine ligase AMP forming (EC 6.3.2.1), encoded by Aliivibrio_sp._A31_bc75__testmultiplegenomes.RAST.CDS.1474.

glycerol degradation V
- Phosphoenolpyruvate + Dihydroxyacetone <-> Pyruvate + Dihydroxyacetone phosphate in the cytosol. Phosphoenolpyruvate glycerone phosphotransferase (EC 2.7.1.121), encoded by Aliivibrio_sp._A31_bc75__testmultiplegenomes.RAST.CDS.2553.

Inositol phosphate metabolism
- H2O + 1D-myo-Inositol 1-phosphate -> Phosphate + Myo-Inositol in the cytosol. 1D myo Inositol 1 phosphate phosphohydrolase (EC 3.1.3.25), encoded by Aliivibrio_sp._A31_bc75__testmultiplegenomes.RAST.CDS.1276.
- H2O + 1D-myo-Inositol 4-phosphate -> Phosphate + Myo-Inositol in the cytosol. 1D myo Inositol 4 phosphate phosphohydrolase (EC 3.1.3.25), encoded by Aliivibrio_sp._A31_bc75__testmultiplegenomes.RAST.CDS.1276.

Butanoate metabolism
- ATP + CoA + Acetoacetate -> H+ + Diphosphate + AMP + Acetoacetyl-CoA in the cytosol. Acetoacetate CoA ligase AMP forming (EC 6.2.1.16), encoded by Aliivibrio_sp._A31_bc75__testmultiplegenomes.RAST.CDS.2204 or Aliivibrio_sp._A31_bc75__testmultiplegenomes.RAST.CDS.1353 or Aliivibrio_sp._A31_bc75__testmultiplegenomes.RAST.CDS.2196 or Aliivibrio_sp._A31_bc75__testmultiplegenomes.RAST.CDS.2752.

superpathway of (Kdo)2-lipid A biosynthesis
- D-Arabinose 5-phosphate <-> D-Ribulose 5-phosphate in the cytosol. D arabinose 5 phosphate aldose ketose isomerase (EC 5.3.1.13), encoded by Aliivibrio_sp._A31_bc75__testmultiplegenomes.RAST.CDS.2285.

sedoheptulose bisphosphate bypass
- ATP + Sedoheptulose 7-phosphate -> H+ + ADP + Sedoheptulose 1,7-bisphosphate in the cytosol. ATP Sedoheptulose 7 phosphate 1 phosphotransferase (EC 2.7.1.11), encoded by Aliivibrio_sp._A31_bc75__testmultiplegenomes.RAST.CDS.2116.

L-lysine biosynthesis I
- Pyruvate + L-Aspartate 4-semialdehyde -> 2 H2O + H+ + 2,3-Dihydrodipicolinate in the cytosol. L Aspartate 4 semialdehyde hydro lyase adding pyruvate and cyclizing (EC 4.2.1.52), encoded by Aliivibrio_sp._A31_bc75__testmultiplegenomes.RAST.CDS.2530.

Aminobenzoate degradation
- H2O + 4-nitrophenyl phosphate(2-) -> Phosphate + 4-Nitrophenol in the cytosol. 4 Nitrophenyl phosphate phosphohydrolase (EC 3.1.3.1, 3.1.3.2, 3.1.3.41), encoded by Aliivibrio_sp._A31_bc75__testmultiplegenomes.RAST.CDS.371 or Aliivibrio_sp._A31_bc75__testmultiplegenomes.RAST.CDS.370 or Aliivibrio_sp._A31_bc75__testmultiplegenomes.RAST.CDS.769.

Biosynthesis of siderophore group nonribosomal peptides
- H2O + Isochorismate -> Pyruvate + 2,3-Dihydro-2,3-dihydroxybenzoate in the cytosol. Isochorismate pyruvate hydrolase (EC 3.3.2.1), encoded by Aliivibrio_sp._A31_bc75__testmultiplegenomes.RAST.CDS.3479 or Aliivibrio_sp._A31_bc75__testmultiplegenomes.RAST.CDS.2873 or Aliivibrio_sp._A31_bc75__testmultiplegenomes.RAST.CDS.3538 or Aliivibrio_sp._A31_bc75__testmultiplegenomes.RAST.CDS.3539.

Cyanoamino acid metabolism
- L-Glutamate + L-3-Cyanoalanine <-> H2O + Gamma-Glutamyl-beta-cyanoalanine in the cytosol. 5 Glutamyl peptide amino acid 5 glutamyltransferase (EC 2.3.2.2), encoded by Aliivibrio_sp._A31_bc75__testmultiplegenomes.RAST.CDS.4102.

2-deoxy-D-glucose 6-phosphate degradation
- NAD+ + 2-Deoxy-D-gluconate <-> H+ + NADH + 3-Dehydro-2-deoxy-D-gluconate in the cytosol. R04049 (EC 1.1.1.125), encoded by Aliivibrio_sp._A31_bc75__testmultiplegenomes.RAST.CDS.2853.

Tyrosine metabolism
- 5cm2hmu <-> 5c2o3ed in the cytosol. 5 Carboxymethyl 2 hydroxymuconate delta2 delta4 2 oxo delta3 isomerase (EC 5.3.3.10), encoded by Aliivibrio_sp._A31_bc75__testmultiplegenomes.RAST.CDS.1687.

rubber biosynthesis
- Isopentenyl diphosphate + Farnesyl diphosphate -> H+ + Diphosphate + Trans,trans,cis-Geranylgeranyl diphosphate in the cytosol. Farnesyl diphosphate Isopentenyl diphosphate farnesyl cistransferase (EC 2.5.1.-), encoded by Aliivibrio_sp._A31_bc75__testmultiplegenomes.RAST.CDS.2490.

superpathway of purine nucleotides de novo biosynthesis II
- ATP + Formate + N1-(5-Phospho-D-ribosyl)glycinamide -> H+ + ADP + Phosphate + N2-Formyl-N1-(5-phospho-D-ribosyl)glycinamide in the cytosol. glycinamide ribonucleotide transformylase (EC 2.1.2.-), encoded by Aliivibrio_sp._A31_bc75__testmultiplegenomes.RAST.CDS.297.

formaldehyde oxidation II (glutathione-dependent)
- NADP+ + Hydroxymethylglutathione <-> H+ + NADPH + S-Formylglutathione in the cytosol. S hydroxymethylglutathione NADP plus oxidoreductase (EC 1.1.1.284), encoded by Aliivibrio_sp._A31_bc75__testmultiplegenomes.RAST.CDS.1245 or Aliivibrio_sp._A31_bc75__testmultiplegenomes.RAST.CDS.1241.

adenosylcobalamin biosynthesis II (aerobic)
- S-Adenosyl-L-methionine + Uroporphyrinogen III <-> H+ + S-Adenosyl-L-homocysteine + pre1 in the cytosol. S adenosyl L methionine uroporphyrinogen III C methyltransferase (EC 2.1.1.107), encoded by Aliivibrio_sp._A31_bc75__testmultiplegenomes.RAST.CDS.1099.
- S-Adenosyl-L-methionine + pre1 <-> S-Adenosyl-L-homocysteine + Dihydrosirohydrochlorin in the cytosol. S adenosyl L methionine precorrin 1 C methyltransferase (EC 2.1.1.107), encoded by Aliivibrio_sp._A31_bc75__testmultiplegenomes.RAST.CDS.1099.

ophiobolin F biosynthesis
- Isopentenyl diphosphate + Geranylgeranyl diphosphate -> H+ + Diphosphate + All trans Pentaprenyl diphosphate in the cytosol. geranylgeranyl diphosphate isopentenyl diphosphate transtransferase (EC 2.5.1.81), encoded by Aliivibrio_sp._A31_bc75__testmultiplegenomes.RAST.CDS.1619.

1,3-propanediol biosynthesis (engineered)
- D-Glucose [extracellular space] + H+ [extracellular space] -> H+ [cytosol] + D-Glucose [cytosol]. D glucose transport in via proton symport, encoded by Aliivibrio_sp._A31_bc75__testmultiplegenomes.RAST.CDS.4216.

glycerol degradation I
- Glycerol [cytosol] <-> Glycerol [extracellular space]. RXN0 1683cemaizeexpGLYCEROL, encoded by Aliivibrio_sp._A31_bc75__testmultiplegenomes.RAST.CDS.3023.

long-chain fatty acid activation
- ATP + CoA + Tetradecanoate (n-C14:0) -> H+ + Diphosphate + AMP + Tetradecanoyl-CoA (n-C14:0CoA) in the cytosol. acyl coenzyme A ligase (EC 6.2.1.3), encoded by Aliivibrio_sp._A31_bc75__testmultiplegenomes.RAST.CDS.2204 or Aliivibrio_sp._A31_bc75__testmultiplegenomes.RAST.CDS.2196 or Aliivibrio_sp._A31_bc75__testmultiplegenomes.RAST.CDS.1353 or Aliivibrio_sp._A31_bc75__testmultiplegenomes.RAST.CDS.2752.
- ATP + CoA + Octadecanoate (n-C18:0) -> H+ + Diphosphate + AMP + Stearoyl-CoA (n-C18:0CoA) in the cytosol. acyl coenzyme A ligase (EC 6.2.1.3), encoded by Aliivibrio_sp._A31_bc75__testmultiplegenomes.RAST.CDS.2204 or Aliivibrio_sp._A31_bc75__testmultiplegenomes.RAST.CDS.1353 or Aliivibrio_sp._A31_bc75__testmultiplegenomes.RAST.CDS.2196 or Aliivibrio_sp._A31_bc75__testmultiplegenomes.RAST.CDS.2752.

S-adenosyl-L-methionine cycle I
- S-Ribosyl-L-homocysteine -> 4,5-dihydroxy-2,3-pentanedione + L-Homocysteine in the cytosol. S ribosylhomocysteine lyase (EC 4.4.1.21), encoded by Aliivibrio_sp._A31_bc75__testmultiplegenomes.RAST.CDS.1337.

9-decynoate biosynthesis
- ATP + ACP + Decanoate (n-C10:0) -> H+ + Diphosphate + AMP + Decanoyl-ACP (n-C10:0ACP) in the cytosol. acyl acyl carrier protein synthetase n C10 0 (EC 6.2.1.20), encoded by Aliivibrio_sp._A31_bc75__testmultiplegenomes.RAST.CDS.35 or (Aliivibrio_sp._A31_bc75__testmultiplegenomes.RAST.CDS.1025 or Aliivibrio_sp._A31_bc75__testmultiplegenomes.RAST.CDS.2723 or Aliivibrio_sp._A31_bc75__testmultiplegenomes.RAST.CDS.1026).

enterobacterial common antigen biosynthesis
- UDP-N-acetyl-D-glucosamine + Undecaprenyl phosphate <-> UMP + Undecaprenyl diphospho N-acetyl-glucosamine in the cytosol. UDP N acetyl D glucosamine undecaprenyl phosphate N acetyl D glucosamine phosphotransferase (EC 2.7.8.33), encoded by Aliivibrio_sp._A31_bc75__testmultiplegenomes.RAST.CDS.1717.

L-ascorbate degradation I (bacterial, anaerobic)
- L-Ascorbate [extracellular space] + Phosphoenolpyruvate [cytosol] <-> Pyruvate [cytosol] + L-ascorbate-6-phosphate [cytosol]. RXN0 2461cp, encoded by Aliivibrio_sp._A31_bc75__testmultiplegenomes.RAST.CDS.3861.

ATP biosynthesis
- ADP [cytosol] + Phosphate [cytosol] + 4 H+ [extracellular space] <-> ATP [cytosol] + H2O [cytosol] + 3 H+ [cytosol]. F1 ATPase (EC 3.6.3.14, 7.1.2.2), encoded by Aliivibrio_sp._A31_bc75__testmultiplegenomes.RAST.CDS.1887 or Aliivibrio_sp._A31_bc75__testmultiplegenomes.RAST.CDS.1886 or (Aliivibrio_sp._A31_bc75__testmultiplegenomes.RAST.CDS.1888 and Aliivibrio_sp._A31_bc75__testmultiplegenomes.RAST.CDS.1891 and Aliivibrio_sp._A31_bc75__testmultiplegenomes.RAST.CDS.1884 and Aliivibrio_sp._A31_bc75__testmultiplegenomes.RAST.CDS.1890 and Aliivibrio_sp._A31_bc75__testmultiplegenomes.RAST.CDS.1889 and Aliivibrio_sp._A31_bc75__testmultiplegenomes.RAST.CDS.1892) or Aliivibrio_sp._A31_bc75__testmultiplegenomes.RAST.CDS.1885.

superpathway of histidine, purine, and pyrimidine biosynthesis
- dhor_S + Ubiquinone-8 -> Orotate + Ubiquinol-8 in the cytosol. S dihydroorotate quinone oxidoreductase (EC 1.3.3.1, 1.3.5.2), encoded by Aliivibrio_sp._A31_bc75__testmultiplegenomes.RAST.CDS.525.

sporopollenin precursors biosynthesis
- H2O + Dodecanoyl-CoA (n-C12:0CoA) -> H+ + CoA + Dodecanoate (n-C12:0) in the cytosol. lauroyl CoA hydrolase (EC 3.1.2.2), encoded by Aliivibrio_sp._A31_bc75__testmultiplegenomes.RAST.CDS.184.

Biosynthesis of unsaturated fatty acids
- H2O + Stearoyl-CoA (n-C18:0CoA) -> H+ + CoA + Octadecanoate (n-C18:0) in the cytosol. Stearoyl CoA hydrolase (EC 3.1.2.2), encoded by Aliivibrio_sp._A31_bc75__testmultiplegenomes.RAST.CDS.184.

glycerol-3-phosphate to cytochrome bo oxidase electron transfer
- Glycerol 3-phosphate + Ubiquinone-8 -> Dihydroxyacetone phosphate + Ubiquinol-8 in the cytosol. sn glycerol 3 phosphate ubiquinone 8 oxidoreductase (EC 1.1.5.3, 1.1.99.5), encoded by Aliivibrio_sp._A31_bc75__testmultiplegenomes.RAST.CDS.3026 or Aliivibrio_sp._A31_bc75__testmultiplegenomes.RAST.CDS.3030 or ((Aliivibrio_sp._A31_bc75__testmultiplegenomes.RAST.CDS.3033 or Aliivibrio_sp._A31_bc75__testmultiplegenomes.RAST.CDS.3032) and Aliivibrio_sp._A31_bc75__testmultiplegenomes.RAST.CDS.3031).
- Glycerol 3-phosphate + 2-Demethylmenaquinone 8 -> Dihydroxyacetone phosphate + 2-Demethylmenaquinol 8 in the cytosol. anaerobic glycerol 3 phosphate dehydrogenase (EC 1.1.5.3, 1.1.99.5), encoded by Aliivibrio_sp._A31_bc75__testmultiplegenomes.RAST.CDS.3026 or (Aliivibrio_sp._A31_bc75__testmultiplegenomes.RAST.CDS.3031 and (Aliivibrio_sp._A31_bc75__testmultiplegenomes.RAST.CDS.3032 or Aliivibrio_sp._A31_bc75__testmultiplegenomes.RAST.CDS.3033)).

Lipid A-core biosynthesis (E. coli K-12)
- 3 H+ + ADP-L-glycero-D-manno-heptose + KDO(2)-lipid (A) <-> ADP + Heptosyl-kdo2-lipidA in the cytosol. RXN0 5118c (EC 2.4.-.-), encoded by Aliivibrio_sp._A31_bc75__testmultiplegenomes.RAST.CDS.1756.
- ADP-L-glycero-D-manno-heptose + Heptosyl-kdo2-lipidA <-> ADP + Heptosyl-heptosyl-kdo2-lipidA in the cytosol. RXN0 5061c (EC 2.-.-.-), encoded by Aliivibrio_sp._A31_bc75__testmultiplegenomes.RAST.CDS.1751.

superpathway of methylglyoxal degradation
- D-Lactate + Ubiquinone-8 -> Pyruvate + Ubiquinol-8 in the cytosol. DLACTDEHYDROGFAD RXNcmetaexpCPD 9956 (EC 1.1.-.-, 1.1.2.4, 1.1.5.-), encoded by Aliivibrio_sp._A31_bc75__testmultiplegenomes.RAST.CDS.808.

aerobic respiration I (cytochrome c)
- H+ + NADH + Ubiquinone-8 -> NAD+ + Ubiquinol-8 in the cytosol. dihydronicotinamide adenine dinucleotide coenzyme Q reductase (EC 1.6.5.2, 1.6.5.3, 1.6.5.9), encoded by Aliivibrio_sp._A31_bc75__testmultiplegenomes.RAST.CDS.2089 or Aliivibrio_sp._A31_bc75__testmultiplegenomes.RAST.CDS.707.
- Succinate + Ubiquinone-8 -> Fumarate + Ubiquinol-8 in the cytosol. fumarate reductase complex ie FRD involved in anaerobic respiration repressed in aerobic respiration (EC 1.3.5.1, 1.3.99.1), encoded by Aliivibrio_sp._A31_bc75__testmultiplegenomes.RAST.CDS.2122 or (Aliivibrio_sp._A31_bc75__testmultiplegenomes.RAST.CDS.2119 and Aliivibrio_sp._A31_bc75__testmultiplegenomes.RAST.CDS.1054 and Aliivibrio_sp._A31_bc75__testmultiplegenomes.RAST.CDS.1053 and Aliivibrio_sp._A31_bc75__testmultiplegenomes.RAST.CDS.2120) or Aliivibrio_sp._A31_bc75__testmultiplegenomes.RAST.CDS.1051 or Aliivibrio_sp._A31_bc75__testmultiplegenomes.RAST.CDS.1052 or Aliivibrio_sp._A31_bc75__testmultiplegenomes.RAST.CDS.2121.

spermine and spermidine degradation I
- Acetyl-CoA + Spermidine -> H+ + CoA + N1-Acetylspermidine in the cytosol. SPERMACTRAN RXNc (EC 2.3.1.57), encoded by Aliivibrio_sp._A31_bc75__testmultiplegenomes.RAST.CDS.3749.

bis(tungstenpterin) cofactor biosynthesis
- ATP [cytosol] + H2O [cytosol] + Tungstate [extracellular space] -> H+ [cytosol] + ADP [cytosol] + Phosphate [cytosol] + Tungstate [cytosol]. tungstate transport via ABC system periplasm (EC 7.3.2.g), encoded by Aliivibrio_sp._A31_bc75__testmultiplegenomes.RAST.CDS.389 or Aliivibrio_sp._A31_bc75__testmultiplegenomes.RAST.CDS.390 or Aliivibrio_sp._A31_bc75__testmultiplegenomes.RAST.CDS.391.

superpathway of phospholipid biosynthesis I (bacteria)
- Glycerol 3-phosphate + Stearoyl-CoA (n-C18:0CoA) -> CoA + 1-octadecanoyl-sn-glycerol 3-phosphate in the cytosol. acyl CoA sn glycerol 3 phosphate 1 O acyltransferase (EC 2.3.1.15), encoded by Aliivibrio_sp._A31_bc75__testmultiplegenomes.RAST.CDS.2011.

heterolactic fermentation
- NAD+ + 6-Phospho-D-gluconate -> CO2 + NADH + D-Ribulose 5-phosphate in the cytosol. RXN 3341c (EC 1.1.1.343, 1.1.1.44), encoded by Aliivibrio_sp._A31_bc75__testmultiplegenomes.RAST.CDS.3638.

S-methyl-5'-thioadenosine degradation III
- H2O + H+ + 5-Methylthioadenosine -> Ammonium + 5'-Deoxy-5'-methylthioinosine in the cytosol. S methyl 5 thioadenosine amidohydrolase (EC 3.5.4.31), encoded by Aliivibrio_sp._A31_bc75__testmultiplegenomes.RAST.CDS.547 or Aliivibrio_sp._A31_bc75__testmultiplegenomes.RAST.CDS.695.

base-degraded thiamine salvage
- H2O + H+ + (4-amino-2-methylpyrimidin-5-yl)methanaminium <-> Ammonium + 4-Amino-5-hydroxymethyl-2-methylpyrimidine in the cytosol. 4 amino 5 aminomethyl 2 methylpyrimidine aminohydrolase (EC 3.5.99.2), encoded by Aliivibrio_sp._A31_bc75__testmultiplegenomes.RAST.CDS.3101 or Aliivibrio_sp._A31_bc75__testmultiplegenomes.RAST.CDS.3102.

thiamine diphosphate biosynthesis I (E. coli)
- 2 H+ + 2-Methyl-4-amino-5-hydroxymethylpyrimidine diphosphate + 2-[(2R,5Z)-2-Carboxy-4-methylthiazol-5(2H)-ylidene]ethyl phosphate -> Diphosphate + CO2 + Thiamin monophosphate in the cytosol. thiamin phosphate synthase (EC 2.5.1.3), encoded by Aliivibrio_sp._A31_bc75__testmultiplegenomes.RAST.CDS.3104 or Aliivibrio_sp._A31_bc75__testmultiplegenomes.RAST.CDS.1848.

lipoate biosynthesis and incorporation III (Bacillus)
- Octanoyl-ACP (n-C8:0ACP) + Gcv-H <-> H+ + ACP + N(6)-octanoyl-L-lysine residue in the cytosol. octanoyl GcvH transferase (EC 2.3.1.181), encoded by Aliivibrio_sp._A31_bc75__testmultiplegenomes.RAST.CDS.1128.

L-lysine degradation VII
- Hydrogen peroxide + 6-Amino-2-oxohexanoate -> H2O + CO2 + 5-Aminopentanoate in the cytosol. RXN 8243c, encoded by unknown gene.

thiazole biosynthesis II (aerobic bacteria)
- Diphosphate + Adenylated-ThiS-Proteins -> ATP + C-terminal Gly-Gly residue in the cytosol. ATP ThiS adenylyltransferase (EC 2.7.7.73, 2.7.7.M15), encoded by Aliivibrio_sp._A31_bc75__testmultiplegenomes.RAST.CDS.1847.
- 2 H2O + H+ + 2-[(2R,5Z)-2-Carboxy-4-methylthiazol-5(2H)-ylidene]ethyl phosphate + C-terminal Gly-Gly residue -> 1-deoxy-D-xylulose 5-phosphate + imogly + C-terminal Gly-NH-CH(2)-C(O)SH residue in the cytosol. thiazole synthase (EC 2.8.1.10), encoded by Aliivibrio_sp._A31_bc75__testmultiplegenomes.RAST.CDS.1845.

guanylyl molybdenum cofactor biosynthesis
- GTP + Mo-molybdopterin <-> Diphosphate + MGD in the cytosol. MobA (EC 2.7.7.77), encoded by Aliivibrio_sp._A31_bc75__testmultiplegenomes.RAST.CDS.388.

glycogen degradation I
- Phosphate + Maltotetraose -> D-Glucose 1-phosphate + Maltotriose in the cytosol. maltodextrin phosphorylase (EC 2.4.1.1), encoded by Aliivibrio_sp._A31_bc75__testmultiplegenomes.RAST.CDS.3827.

UDP-N-acetyl-beta-L-fucosamine biosynthesis
- UDP-2-acetamido-2,6-dideoxy-beta-L-talose <-> UDP-2-acetamido-2,6-dideoxy-L-galactose(2-) in the cytosol. UDP 2 acetamido 2 6 dideoxy beta L talose 2 epimerase (EC 5.1.3.28), encoded by Aliivibrio_sp._A31_bc75__testmultiplegenomes.RAST.CDS.1704.

biotin biosynthesis II
- L-Lysine + 8-Amino-7-oxononanoate <-> 7,8-Diaminononanoate + L 2 Aminoadipate 6 semialdehyde in the cytosol. L lysine 8 amino 7 oxononanoate aminotransferase (EC 2.6.1.105), encoded by Aliivibrio_sp._A31_bc75__testmultiplegenomes.RAST.CDS.3186 or Aliivibrio_sp._A31_bc75__testmultiplegenomes.RAST.CDS.3185.

bis(guanylyl molybdenum cofactor) biosynthesis
- H+ + M02488 + Mo-molybdopterin <-> H2O + bis(molybdenum cofactor) in the cytosol. R_rxn41683, encoded by Aliivibrio_sp._A31_bc75__testmultiplegenomes.RAST.CDS.388.
- 2 GTP + bis(molybdenum cofactor) <-> 2 Diphosphate + bis(guanylyl molybdopterin) cofactor in the cytosol. R_rxn44539 (EC 2.7.7.77), encoded by Aliivibrio_sp._A31_bc75__testmultiplegenomes.RAST.CDS.388.

thiazole biosynthesis I (facultative anaerobic bacteria)
- NADPH + S-Adenosyl-L-methionine + L-Tyrosine <-> NADP+ + L-Methionine + 5'-Deoxyadenosine + imogly + P-Cresol in the cytosol. R_rxn42709 (EC 4.1.99.19), encoded by Aliivibrio_sp._A31_bc75__testmultiplegenomes.RAST.CDS.1844.

methylerythritol phosphate pathway I
- H2O + 1-hydroxy-2-methyl-2-(E)-butenyl 4-diphosphate + Oxidized-flavodoxins <-> 2 H+ + 2-C-methyl-D-erythritol 2,4-cyclodiphosphate + Reduced-flavodoxins in the cytosol. R_rxn43581 (EC 1.17.7.3), encoded by Aliivibrio_sp._A31_bc75__testmultiplegenomes.RAST.CDS.1261.

methanogenesis from H2 and CO2
- H2O + 2 Oxidized ferredoxin + Formyl-methanofurans <-> H+ + CO2 + 2 Reduced ferredoxin + Methanofurans in the cytosol. R_rxn46184 (EC 1.2.7.12), encoded by Aliivibrio_sp._A31_bc75__testmultiplegenomes.RAST.CDS.94 or Aliivibrio_sp._A31_bc75__testmultiplegenomes.RAST.CDS.2464.

prenylated FMNH2 biosynthesis
- Reduced FMN + DMAP <-> Phosphate + 3,3,4,5-tetramethyl-7-[(2S,3S,4R)-2,3,4-trihydroxy-5-(phosphonatooxy)pentyl]-2,3-dihydro-1H,7H-naphtho[1,8-fg]pteridine-9,11(8H,10H)-dione in the cytosol. R_rxn46694 (EC 2.5.1.129), encoded by Aliivibrio_sp._A31_bc75__testmultiplegenomes.RAST.CDS.1631.